A KEGG organism pathway
Organism: Chlamydia pecorum W73 (Prokaryotes > Bacteria > Chlamydiota > Chlamydia)
Derived from the reference map by orthology, which does not show that the pathway is active here.

Reactions:
Phenol => 4-Hydroxybenzoate. 4-Hydroxybenzoate <=> Phenol + CO2 (R01238, EC 4.1.1.61). Catalysed by flavin prenyltransferase: CPE2_0502.

The pathway described above: Degradation of aromatic compounds - Chlamydia pecorum W73
KEGG pathway cper01220
Class: Pathway map
